bin_38 (hariszaf/microbetag): Cofactor and Prosthetic Group Biosynthesis
Organism: an organism or community that the file does not name
121 reactions and 102 genes.
The model file names no subsystems; reactions are grouped by the subsystem or pathway that their identifiers have in BiGG, VMH, KEGG or MetaCyc, so a group may be only a fragment of its pathway.

1. 4-amino-4-deoxychorismate synthase, EC 2.6.1.85
   Chorismate + L-Glutamine -> 4-amino-4-deoxychorismate + L-Glutamate  (cytosol)
   Genes: bin_38_peg_1016 or bin_38_peg_2032
   Rhea 11672, 11673; KEGG R01716; MetaNetX MNXR95440

2. 4-aminobenzoate synthase, EC 4.1.3.38
   4-amino-4-deoxychorismate -> 4-Aminobenzoate + H+ + Pyruvate  (cytosol)
   Rhea 16201, 16202; KEGG R05553; MetaNetX MNXR95436

3. Dihydropteroate synthase, EC 2.5.1.15
   4-Aminobenzoate + 6-hydroxymethyl-dihydropterin pyrophosphate -> Dihydropteroate + Diphosphate  (cytosol)
   Genes: bin_38_peg_186
   Rhea 19949, 19950; KEGG R03067; MetaNetX MNXR140085

4. Dihydrofolate synthase, EC 6.3.2.12, 6.3.2.17
   ATP + Dihydropteroate + L-Glutamate -> ADP + 7,8-Dihydrofolate + H+ + Phosphate  (cytosol)
   Genes: bin_38_peg_1974
   Rhea 23584, 23585; KEGG R02237; MetaNetX MNXR140043

5. Dihydrofolate reductase, EC 1.5.1.3
   7,8-Dihydrofolate + H+ + NADPH <-> NADP+ + 5,6,7,8-Tetrahydrofolate  (cytosol)
   Genes: bin_38_peg_1894 or bin_38_peg_2854
   Rhea 15009, 15010; KEGG R00939; MetaNetX MNXR97401

6. 1-deoxy-D-xylulose 5-phosphate synthase, EC 2.2.1.7
   Glyceraldehyde 3-phosphate + H+ + Pyruvate -> CO2 + 1-deoxy-D-xylulose 5-phosphate  (cytosol)
   Genes: bin_38_peg_126
   Rhea 12605, 12606; KEGG R05636; MetaNetX MNXR97831

7. 1-deoxy-D-xylulose reductoisomerase, EC 1.1.1.267
   1-deoxy-D-xylulose 5-phosphate + H+ + NADPH -> 2-C-methyl-D-erythritol 4-phosphate + NADP+  (cytosol)
   Genes: bin_38_peg_2593
   Rhea 13717, 13718; KEGG R05688; MetaNetX MNXR97830

8. 2-C-methyl-D-erythritol 4-phosphate cytidylyltransferase, EC 2.7.7.60
   2-C-methyl-D-erythritol 4-phosphate + CTP + H+ -> 4-(cytidine 5'-diphospho)-2-C-methyl-D-erythritol + Diphosphate  (cytosol)
   Genes: bin_38_peg_201
   Rhea 13429, 13430; KEGG R05633; MetaNetX MNXR96807

9. 4-(cytidine 5'-diphospho)-2-C-methyl-D-erythritol kinase, EC 2.7.1.148
   4-(cytidine 5'-diphospho)-2-C-methyl-D-erythritol + ATP -> 2-phospho-4-(cytidine 5'-diphospho)-2-C-methyl-D-erythritol + ADP + H+  (cytosol)
   Genes: bin_38_peg_3061
   Rhea 18437, 18438; KEGG R05634; MetaNetX MNXR96558

10. 2-C-methyl-D-erythritol 2,4-cyclodiphosphate synthase, EC 4.6.1.12
   2-phospho-4-(cytidine 5'-diphospho)-2-C-methyl-D-erythritol -> 2-C-methyl-D-erythritol 2,4-cyclodiphosphate + CMP  (cytosol)
   Genes: bin_38_peg_200
   Rhea 23864, 23865; KEGG R05637; MetaNetX MNXR101424

11. 2C-methyl-D-erythritol 2,4 cyclodiphosphate dehydratase
   2-C-methyl-D-erythritol 2,4-cyclodiphosphate + NADH -> 1-hydroxy-2-methyl-2-(E)-butenyl 4-diphosphate + H2O + NAD+  (cytosol)
   Genes: bin_38_peg_2284
   MetaNetX MNXR101448

12. 1-hydroxy-2-methyl-2-(E)-butenyl 4-diphosphate reductase (dmpp), EC 1.17.1.2
   1-hydroxy-2-methyl-2-(E)-butenyl 4-diphosphate + H+ + NADH -> Dimethylallyl diphosphate + H2O + NAD+  (cytosol)
   Genes: bin_38_peg_2260 or bin_38_peg_426
   MetaNetX MNXR97524

13. Dimethylallyltranstransferase, EC 2.5.1.1
   Dimethylallyl diphosphate + Isopentenyl diphosphate -> Geranyl diphosphate + Diphosphate  (cytosol)
   Genes: bin_38_peg_2502
   Rhea 22408, 22409; KEGG R01658; MetaNetX MNXR97512

14. Geranyltranstransferase, EC 2.5.1.10
   Geranyl diphosphate + Isopentenyl diphosphate -> Farnesyl diphosphate + Diphosphate  (cytosol)
   Genes: bin_38_peg_2502
   Rhea 19361, 19362; KEGG R02003; MetaNetX MNXR99634

15. Heme O synthase, EC 2.5.1.-
   Farnesyl diphosphate + H2O + Protoheme -> Heme O C49H56FeN4O5 + Diphosphate  (cytosol)
   Genes: bin_38_peg_3330
   Rhea 28070, 28071; KEGG R07411; MetaNetX MNXR100596

16. Octaprenyl pyrophosphate synthase, EC 2.5.1.90
   Farnesyl diphosphate + 5 Isopentenyl diphosphate -> All-trans-Octaprenyl diphosphate + 5 Diphosphate  (cytosol)
   Genes: bin_38_peg_494
   Rhea 27798, 27799; KEGG R09248; MetaNetX MNXR102153

17. 1,4-dihydroxy-2-naphthoate octaprenyltransferase
   1,4-Dihydroxy-2-naphthoate + All-trans-Octaprenyl diphosphate -> 2-Demethylmenaquinone 8 + CO2 + H+ + Diphosphate  (cytosol)
   MetaNetX MNXR97406

18. S-adenosylmethione:2-demethylmenaquinone methyltransferase
   2-Demethylmenaquinone 8 + S-Adenosyl-L-methionine -> S-Adenosyl-L-homocysteine + H+ + Menaquinone 8  (cytosol)
   Genes: bin_38_peg_2417
   MetaNetX MNXR95823

19. Hydroxybenzoate octaprenyltransferase, EC 2.5.1.39
   4-Hydroxybenzoate + All-trans-Octaprenyl diphosphate -> 3-Octaprenyl-4-hydroxybenzoate + Diphosphate  (cytosol)
   Genes: bin_38_peg_1644
   Rhea 27782, 27783; KEGG R05615; MetaNetX MNXR100566

20. Octaprenyl-hydroxybenzoate decarboxylase, EC 4.1.1.98
   3-Octaprenyl-4-hydroxybenzoate + H+ -> 2-Octaprenylphenol + CO2  (cytosol)
   Genes: bin_38_peg_2390
   Rhea 27778, 27779; KEGG R04986; MetaNetX MNXR102201

21. 2-Octaprenylphenol hydroxylase
   2-Octaprenylphenol + 0.5 O2 -> 2-Octaprenyl-6-hydroxyphenol  (cytosol)
   Genes: bin_38_peg_1219
   MetaNetX MNXR102203

22. 2-Octaprenylphenol hydroxylase (NADPH)
   2-Octaprenylphenol + H+ + NADPH + O2 -> 2-Octaprenyl-6-hydroxyphenol + H2O + NADP+  (cytosol)
   Genes: bin_38_peg_905

23. Undecaprenyl diphosphate synthase, EC 2.5.1.31
   Farnesyl diphosphate + 8 Isopentenyl diphosphate + H+ -> 8 Diphosphate + Undecaprenyl diphosphate  (cytosol)
   Genes: bin_38_peg_2591
   MetaNetX MNXR105043

24. 1-hydroxy-2-methyl-2-(E)-butenyl 4-diphosphate reductase (ipdp), EC 1.17.1.2
   1-hydroxy-2-methyl-2-(E)-butenyl 4-diphosphate + H+ + NADH -> H2O + Isopentenyl diphosphate + NAD+  (cytosol)
   Genes: bin_38_peg_2260 or bin_38_peg_426
   MetaNetX MNXR100874

25. Pyridoxine 5'-phosphate synthase
   1-deoxy-D-xylulose 5-phosphate + NAD+ + O-Phospho-4-hydroxy-L-threonine -> CO2 + 2 H2O + H+ + NADH + Pyridoxine 5'-phosphate + Phosphate  (cytosol)
   Genes: bin_38_peg_1486 or bin_38_peg_2859 or (bin_38_peg_1486 and bin_38_peg_2859)
   MetaNetX MNXR102439

26. Pyridoxine 5'-phosphate oxidase, EC 1.4.3.5
   O2 + Pyridoxine 5'-phosphate -> Hydrogen peroxide + Pyridoxal 5'-phosphate  (cytosol)
   Genes: bin_38_peg_813
   Rhea 15149, 15150; KEGG R00278; MetaNetX MNXR102438

27. D-alanine transaminase
   D-Alanine + Pyridoxal 5'-phosphate -> Pyridoxamine 5'-phosphate + Pyruvate  (cytosol)
   Genes: bin_38_peg_2782
   Rhea 28562, 28563; KEGG R01147; MetaNetX MNXR95697

28. Pyridoxamine 5'-phosphate oxidase, EC 1.4.3.5
   H2O + O2 + Pyridoxamine 5'-phosphate -> Hydrogen peroxide + Ammonium + Pyridoxal 5'-phosphate  (cytosol)
   Genes: bin_38_peg_813
   Rhea 15817, 15818; KEGG R00277; MetaNetX MNXR103355

29. Alanine transaminase
   L-Alanine + Pyridoxal 5'-phosphate -> Pyridoxamine 5'-phosphate + Pyruvate  (cytosol)
   Genes: bin_38_peg_2782
   Rhea 30023, 30024; MetaNetX MNXR95699

30. Pyridoxal 5-phosphate synthase, EC 4.3.3.6
   Glyceraldehyde 3-phosphate + L-Glutamine + D-Ribulose 5-phosphate <-> L-Glutamate + 3 H2O + H+ + Phosphate + Pyridoxal 5'-phosphate  (cytosol)
   KEGG R07456; MetaNetX MNXR103369

31. Gamma-glutamylcysteine synthetase, EC 6.3.2.2
   ATP + L-Cysteine + L-Glutamate -> ADP + Gamma-L-Glutamyl-L-cysteine + H+ + Phosphate  (cytosol)
   Genes: bin_38_peg_3190
   Rhea 13285, 13286; KEGG R00894; MetaNetX MNXR100074

32. Glutathione synthetase, EC 6.3.2.3
   ATP + Gamma-L-Glutamyl-L-cysteine + Glycine -> ADP + Reduced glutathione + H+ + Phosphate  (cytosol)
   Genes: bin_38_peg_755
   Rhea 13557, 13558; KEGG R00497; MetaNetX MNXR100450

33. Formaldehyde glutathione ligase (spontaneous), EC 4.4.1.22
   Formaldehyde + Reduced glutathione <-> Hydroxymethylglutathione  (cytosol)
   Genes: none (spontaneous)
   Rhea 22488, 22489; KEGG R06982; MetaNetX MNXR99239

34. Formaldehyde dehydrogenase, EC 1.1.1.284
   Hydroxymethylglutathione + NAD+ <-> S-Formylglutathione + H+ + NADH  (cytosol)
   Genes: bin_38_peg_3194
   Rhea 19985, 19986; KEGG R06983; MetaNetX MNXR99237

35. S-Formylglutathione hydralase, EC 3.1.2.12
   S-Formylglutathione + H2O -> Formate + Reduced glutathione + H+  (cytosol)
   Genes: bin_38_peg_3195
   Rhea 14961, 14962; KEGG R00527; MetaNetX MNXR104357

36. Glutathione oxidoreductase, EC 1.8.1.7
   Oxidized glutathione + H+ + NADPH <-> 2 Reduced glutathione + NADP+  (cytosol)
   Genes: bin_38_peg_2490
   Rhea 11740, 11741; KEGG R00115; MetaNetX MNXR100098

37. Glutamyl-tRNA synthetase, EC 6.1.1.17, 6.1.1.24
   ATP + L-Glutamate + TRNA (Glu) -> AMP + L-Glutamyl-tRNA(Glu) + Diphosphate  (cytosol)
   Genes: bin_38_peg_101 or bin_38_peg_892
   KEGG R05578; MetaNetX MNXR100295

38. Glutamyl-tRNA reductase, EC 1.2.1.70
   L-Glutamyl-tRNA(Glu) + H+ + NADPH -> L-Glutamate 1-semialdehyde + NADP+ + TRNA (Glu)  (cytosol)
   Genes: bin_38_peg_3058
   KEGG R04109; MetaNetX MNXR100294

39. Glutamate-1-semialdehyde aminotransferase, EC 5.4.3.8
   L-Glutamate 1-semialdehyde <-> 5-Amino-4-oxopentanoate  (cytosol)
   Genes: bin_38_peg_572
   Rhea 14265, 14266; KEGG R02272; MetaNetX MNXR99850

40. Porphobilinogen synthase, EC 4.2.1.24
   2 5-Amino-4-oxopentanoate -> 2 H2O + H+ + Porphobilinogen  (cytosol)
   Genes: bin_38_peg_1248
   Rhea 24064, 24065; KEGG R00036; MetaNetX MNXR103095

41. Hydroxymethylbilane synthase, EC 2.5.1.61, 4.3.1.8
   H2O + 4 Porphobilinogen -> Hydroxymethylbilane + 4 Ammonium  (cytosol)
   Genes: bin_38_peg_2387
   Rhea 13185, 13186; KEGG R00084; MetaNetX MNXR100658

42. Uroporphyrinogen-III synthase, EC 4.2.1.75
   Hydroxymethylbilane -> H2O + Uroporphyrinogen III  (cytosol)
   Rhea 18965, 18966; KEGG R03165; MetaNetX MNXR105139

43. Uroporphyrinogen methyltransferase, EC 2.1.1.107
   2 S-Adenosyl-L-methionine + Uroporphyrinogen III -> 2 S-Adenosyl-L-homocysteine + Dihydrosirohydrochlorin + H+  (cytosol)
   Genes: bin_38_peg_643
   Rhea 32459, 32460; KEGG R03194; MetaNetX MNXR105137

44. Sirohydrochlorin dehydrogenase (NAD), EC 1.3.1.76
   Dihydrosirohydrochlorin + NAD+ -> H+ + NADH + Sirohydrochlorin  (cytosol)
   Genes: bin_38_peg_643
   Rhea 15613, 15614; KEGG R03947; MetaNetX MNXR104373

45. Sirohydrochlorin ferrochelatase, EC 4.99.1.4
   Fe2+ + Sirohydrochlorin -> 3 H+ + Siroheme  (cytosol)
   Genes: bin_38_peg_643
   Rhea 24360, 24361; KEGG R02864; MetaNetX MNXR104375

46. Uroporphyrinogen decarboxylase (uroporphyrinogen III), EC 4.1.1.37
   4 H+ + Uroporphyrinogen III -> 4 CO2 + Coproporphyrinogen III  (cytosol)
   Genes: bin_38_peg_807
   Rhea 19865, 19866; KEGG R03197; MetaNetX MNXR105140

47. Coproporphyrinogen oxidase (O2 required), EC 1.3.3.3
   Coproporphyrinogen III + 2 H+ + O2 -> 2 CO2 + 2 H2O + Protoporphyrinogen IX  (cytosol)
   Genes: bin_38_peg_1311
   Rhea 18257, 18258; KEGG R03220; MetaNetX MNXR96880

48. Protoporphyrinogen oxidase (aerobic), EC 1.3.3.4
   1.5 O2 + Protoporphyrinogen IX -> 3 H2O + Protoporphyrin  (cytosol)
   Genes: bin_38_peg_512
   MetaNetX MNXR103128

49. Ferrochelatase, EC 4.99.1.1
   Fe2+ + Protoporphyrin -> 2 H+ + Protoheme  (cytosol)
   Genes: bin_38_peg_1396
   Rhea 22584, 22585; KEGG R00310; MetaNetX MNXR99471

50. Oxygen Independent coproporphyrinogen-III oxidase, EC 1.3.98.3, 1.3.99.22
   2 S-Adenosyl-L-methionine + Coproporphyrinogen III -> 2 CO2 + 2 5'-Deoxyadenosine + 2 L-Methionine + Protoporphyrinogen IX  (cytosol)
   Genes: bin_38_peg_1120 or bin_38_peg_221 or bin_38_peg_593
   Rhea 15425, 15426; KEGG R06895; MetaNetX MNXR96881

51. 5'-deoxyadenosine nuclosidase
   5'-Deoxyadenosine + H2O -> 5'-deoxyribose + Adenine  (cytosol)
   Rhea 29859, 29860; MetaNetX MNXR95069

52. O-Phospho-4-hydroxy-L-threonine:2-oxoglutarate aminotransferase, EC 2.6.1.52
   L-Glutamate + 2-Oxo-3-hydroxy-4-phosphobutanoate <-> 2-Oxoglutarate + O-Phospho-4-hydroxy-L-threonine  (cytosol)
   Genes: bin_38_peg_2309
   Rhea 16573, 16574; KEGG R05085; MetaNetX MNXR102169

53. 4-Hydroxy-L-threonine synthase, EC 4.2.3.1
   H2O + O-Phospho-4-hydroxy-L-threonine -> 4-Hydroxy-L-threonine + Phosphate  (cytosol)
   Genes: bin_38_peg_2228
   Rhea 30659, 30660; KEGG R05086; MetaNetX MNXR95024

54. 4-Hydroxy-L-threonine kinase, EC 2.7.1
   4-Hydroxy-L-threonine + ATP -> ADP + H+ + O-Phospho-4-hydroxy-L-threonine  (cytosol)
   Genes: bin_38_peg_2229
   Rhea 28787, 28788; MetaNetX MNXR95023

55. Thiazole phosphate synthesis
   ATP + L-Cysteine + 1-deoxy-D-xylulose 5-phosphate + L-Tyrosine -> 4-Hydroxy-benzyl alcohol + 4-Methyl-5-(2-phosphoethyl)-thiazole + L-Alanine + AMP + CO2 + H2O + H+ + Diphosphate  (cytosol)
   Genes: bin_38_peg_2790 or bin_38_peg_667
   MetaNetX MNXR104858

56. Thiamine-phosphate diphosphorylase, EC 2.5.1.3
   2-Methyl-4-amino-5-hydroxymethylpyrimidine diphosphate + 4-Methyl-5-(2-phosphoethyl)-thiazole + H+ -> Diphosphate + Thiamin monophosphate  (cytosol)
   Genes: bin_38_peg_2698 or bin_38_peg_574
   Rhea 22328, 22329; KEGG R03223; MetaNetX MNXR104908

57. Thiamine-phosphate kinase, EC 2.7.4.16
   ATP + Thiamin monophosphate -> ADP + Thiamine diphosphate  (cytosol)
   Genes: bin_38_peg_2790
   Rhea 15913, 15914; KEGG R00617; MetaNetX MNXR104907

58. Thiamin pyrophosphatase, EC 3.6.1.-, 3.6.1.15
   H2O + Thiamine diphosphate -> H+ + Phosphate + Thiamin monophosphate  (cytosol)
   Genes: bin_38_peg_3095 or bin_38_peg_594
   Rhea 27998, 27999; KEGG R00615; MetaNetX MNXR104756

59. S-adenosylmethione:2-demthylmenaquinole methyltransferase (menaquinone 8), EC 2.1.1.163
   2-Demethylmenaquinol 8 + S-Adenosyl-L-methionine -> S-Adenosyl-L-homocysteine + H+ + Menaquinol 8  (cytosol)
   Genes: bin_38_peg_2417
   Rhea 30063, 30064; MetaNetX MNXR95819

60. 4-amino-2-methyl-5-phosphomethylpyrimidine synthetase
   5-amino-1-(5-phospho-D-ribosyl)imidazole + H2O + NAD+ -> 4-Amino-2-methyl-5-phosphomethylpyrimidine + 2 Formate + 3 H+ + NADH  (cytosol)
   Genes: bin_38_peg_551
   MetaNetX MNXR142626

61. Phosphomethylpyrimidine kinase, EC 2.7.4.7
   4-Amino-2-methyl-5-phosphomethylpyrimidine + ATP -> 2-Methyl-4-amino-5-hydroxymethylpyrimidine diphosphate + ADP  (cytosol)
   Genes: bin_38_peg_2698
   MetaNetX MNXR143305

62. 2-Methyl-4-amino-5-hydroxymethylpyrimidine diphosphatase
   2-Methyl-4-amino-5-hydroxymethylpyrimidine diphosphate + H2O -> 4-Amino-2-methyl-5-phosphomethylpyrimidine + H+ + Phosphate  (cytosol)
   Genes: bin_38_peg_3095
   MetaNetX MNXR142616

63. Aspartate 1-decarboxylase, EC 4.1.1.11, 4.1.1.15
   L-Aspartate + H+ -> Beta-Alanine + CO2  (cytosol)
   Genes: bin_38_peg_2319
   Rhea 19497, 19498; KEGG R00489; MetaNetX MNXR96077

64. Pantothenate synthase, EC 6.3.2.1
   Beta-Alanine + ATP + (R)-Pantoate -> AMP + H+ + (R)-Pantothenate + Diphosphate  (cytosol)
   Genes: bin_38_peg_2320
   Rhea 10912, 10913; KEGG R02473; MetaNetX MNXR102345

65. Pantothenate kinase, EC 2.7.1.33
   ATP + (R)-Pantothenate -> D-4'-Phosphopantothenate + ADP + H+  (cytosol)
   Rhea 16373, 16374; KEGG R03018; MetaNetX MNXR103050

66. Phosphopantothenate-cysteine ligase, EC 6.3.2.5
   D-4'-Phosphopantothenate + CTP + L-Cysteine -> N-((R)-4-Phosphopantothenoyl)-L-cysteine + CMP + H+ + Diphosphate  (cytosol)
   Genes: bin_38_peg_1667
   Rhea 19397, 19398; KEGG R04231; MetaNetX MNXR103119

67. Phosphopantothenoylcysteine decarboxylase, EC 4.1.1.36
   N-((R)-4-Phosphopantothenoyl)-L-cysteine + H+ -> CO2 + Pantetheine 4'-phosphate  (cytosol)
   Genes: bin_38_peg_1667
   Rhea 16793, 16794; KEGG R03269; MetaNetX MNXR103098

68. Pantetheine-phosphate adenylyltransferase, EC 2.7.7.3
   ATP + H+ + Pantetheine 4'-phosphate -> Dephospho-CoA + Diphosphate  (cytosol)
   Genes: bin_38_peg_7
   Rhea 19801, 19802; KEGG R03035; MetaNetX MNXR95892

69. Dephospho-CoA kinase, EC 2.7.1.24
   ATP + Dephospho-CoA -> ADP + CoA + H+  (cytosol)
   Genes: bin_38_peg_676
   Rhea 18245, 18246; KEGG R00130; MetaNetX MNXR97762

70. L-aspartate oxidase, EC 1.5.99
   L-Aspartate + Fumarate -> H+ + Iminoaspartate + Succinate  (cytosol)
   Genes: bin_38_peg_2394
   Rhea 30043, 30044; MetaNetX MNXR96093

71. Quinolinate synthase, EC 2.5.1.72
   Dihydroxyacetone phosphate + Iminoaspartate -> 2 H2O + Phosphate + Quinolinate  (cytosol)
   Genes: bin_38_peg_2395
   Rhea 25888, 25889; KEGG R04292; MetaNetX MNXR103400

72. Nicotinate-nucleotide diphosphorylase (carboxylating), EC 2.4.2.19
   2 H+ + 5-Phospho-alpha-D-ribose 1-diphosphate + Quinolinate -> CO2 + Nicotinate D-ribonucleotide + Diphosphate  (cytosol)
   Genes: bin_38_peg_253
   Rhea 12733, 12734; KEGG R03348; MetaNetX MNXR101980

73. L-aspartate oxidase, EC 1.4.3.16
   L-Aspartate + O2 -> Hydrogen peroxide + H+ + Iminoaspartate  (cytosol)
   Genes: bin_38_peg_2394
   Rhea 25876, 25877; KEGG R00481; MetaNetX MNXR96094

74. Biotin synthase, EC 2.8.1.6
   Dethiobiotin + 2 Sulfur <-> Biotin + Hydrogen sulfide  (cytosol)
   Genes: bin_38_peg_1641
   MetaNetX MNXR138148

75. Biotin synthase, EC 2.8.1.6
   S-Adenosyl-L-methionine + Dethiobiotin + Sulfur -> Biotin + 5'-Deoxyadenosine + H+ + L-Methionine  (cytosol)
   Genes: bin_38_peg_1641
   MetaNetX MNXR138149

76. 3,4-Dihydroxy-2-butanone-4-phosphate synthase, EC 4.1.99.12
   D-Ribulose 5-phosphate -> 3,4-dihydroxy-2-butanone 4-phosphate + Formate  (cytosol)
   Genes: bin_38_peg_1871 or bin_38_peg_2787
   KEGG R07281; MetaNetX MNXR97178

77. Riboflavin synthase, EC 2.5.1.78, 2.5.1.9
   4-(1-D-Ribitylamino)-5-aminouracil + 3,4-dihydroxy-2-butanone 4-phosphate -> 6,7-Dimethyl-8-(1-D-ribityl)lumazine + 2 H2O + Phosphate  (cytosol)
   Genes: bin_38_peg_2786 or bin_38_peg_2788
   KEGG R04457; MetaNetX MNXR97501

78. Riboflavin synthase, EC 2.5.1.9
   2 6,7-Dimethyl-8-(1-D-ribityl)lumazine -> 4-(1-D-Ribitylamino)-5-aminouracil + Riboflavin C17H20N4O6  (cytosol)
   Genes: bin_38_peg_2788
   Rhea 20772, 20773; KEGG R00066; MetaNetX MNXR103430

79. Flavin reductase, EC 1.5.1.30, 1.5.1.41
   H+ + NADPH + Riboflavin C17H20N4O6 -> NADP+ + Reduced riboflavin  (cytosol)
   Genes: bin_38_peg_651 or (bin_38_peg_650 and bin_38_peg_651)
   Rhea 19377, 19378; KEGG R05707; MetaNetX MNXR99601

80. Riboflavin kinase, EC 2.7.1.26
   ATP + Riboflavin C17H20N4O6 -> ADP + FMN C17H19N4O9P + H+  (cytosol)
   Genes: bin_38_peg_429
   Rhea 14357, 14358; KEGG R00549; MetaNetX MNXR103429

81. FMN adenylyltransferase, EC 2.7.7.2
   ATP + FMN C17H19N4O9P + H+ -> FAD + Diphosphate  (cytosol)
   Genes: bin_38_peg_429
   Rhea 17237, 17238; KEGG R00161; MetaNetX MNXR95501

82. FMN reductase, EC 1.5.1.-, 1.5.1.38, 1.5.1.39
   FMN C17H19N4O9P + H+ + NADPH -> Reduced FMN + NADP+  (cytosol)
   Genes: bin_38_peg_482 or bin_38_peg_651 or (bin_38_peg_650 and bin_38_peg_651)
   Rhea 21624, 21625; KEGG R05706; MetaNetX MNXR99597

83. 2,3-dihydroxybenzoylserine hydrolase
   2,3-dihydroxybenzoylserine + H2O -> 2,3-Dihydroxybenzoate + L-Serine  (cytosol)
   MetaNetX MNXR97370

84. Erythrose 4-phosphate dehydrogenase, EC 1.2.1.72
   D-Erythrose 4-phosphate + H2O + NAD+ <-> 4-Phospho-D-erythronate + 2 H+ + NADH  (cytosol)
   Genes: bin_38_peg_632
   Rhea 12056, 12057; KEGG R01825; MetaNetX MNXR97842

85. Erythronate 4-phosphate (4per) dehydrogenase, EC 1.1.1.290
   4-Phospho-D-erythronate + NAD+ <-> H+ + NADH + 2-Oxo-3-hydroxy-4-phosphobutanoate  (cytosol)
   Rhea 18829, 18830; KEGG R04210; MetaNetX MNXR102495

86. FAD reductase, EC 1.5.1.30, 1.5.1.45
   FAD + H+ + NADPH -> FADH2 + NADP+  (cytosol)
   Genes: bin_38_peg_650 and bin_38_peg_651
   Rhea 30151, 30152; KEGG R09520; MetaNetX MNXR99216

87. GDP diphosphokinase, EC 2.7.6.5
   ATP + GDP -> AMP + H+ + Guanosine 3',5'-bis(diphosphate)  (cytosol)
   Genes: bin_38_peg_2143 or bin_38_peg_601
   Rhea 28098, 28099; MetaNetX MNXR100088

88. Guanosine-3',5'-bis(diphosphate) 3'-diphosphatase, EC 3.1.7.2
   H2O + Guanosine 3',5'-bis(diphosphate) -> GDP + Diphosphate  (cytosol)
   Genes: bin_38_peg_601
   Rhea 14253, 14254; KEGG R00336; MetaNetX MNXR103109

89. Glutathione hydralase (periplasmic), EC 3.4.19.13
   Reduced glutathione + H2O -> Cys Gly + L-Glutamate  (periplasm)
   Genes: bin_38_peg_3001 or bin_38_peg_3219
   Rhea 28807, 28808; KEGG R00494; MetaNetX MNXR100136

90. GTP cyclohydrolase I, EC 3.5.4.16
   GTP + H2O -> 2-Amino-4-hydroxy-6-(erythro-1,2,3-trihydroxypropyl)dihydropteridine triphosphate + Formate + H+  (cytosol)
   Genes: bin_38_peg_1510
   Rhea 17473, 17474; KEGG R00424; MetaNetX MNXR100453

91. Dihydroneopterin triphosphate pyrophosphatase, EC 3.6.1.67
   2-Amino-4-hydroxy-6-(erythro-1,2,3-trihydroxypropyl)dihydropteridine triphosphate + H2O -> Dihydroneopterin monophosphate + H+ + Diphosphate  (cytosol)
   Genes: bin_38_peg_2138
   Rhea 25302, 25303; KEGG R04638; MetaNetX MNXR97680

92. Dihydroneopterin monophosphate dephosphorylase, EC 3.6.1.-
   Dihydroneopterin monophosphate + H2O -> Dihydroneopterin + Phosphate  (cytosol)
   Genes: bin_38_peg_2138
   Rhea 25306, 25307; KEGG R04621; MetaNetX MNXR126238

93. Dihydroneopterin aldolase reversible, EC 4.1.2.25
   Dihydroneopterin <-> 6-hydroxymethyl dihydropterin + Glycolaldehyde  (cytosol)
   Genes: bin_38_peg_3338
   Rhea 10540, 10541; KEGG R03504; MetaNetX MNXR125603

94. 6-hydroxymethyl-dihydropterin pyrophosphokinase, EC 2.7.6.3
   6-hydroxymethyl dihydropterin + ATP -> 6-hydroxymethyl-dihydropterin pyrophosphate + AMP + H+  (cytosol)
   Genes: bin_38_peg_2322
   Rhea 11412, 11413; KEGG R03503; MetaNetX MNXR100694

95. GTP cyclohydrolase II (25drapp), EC 3.5.4.25
   GTP + 3 H2O -> 2,5-Diamino-6-(ribosylamino)-4-(3H)-pyrimidinone 5'-phosphate + Formate + 2 H+ + Diphosphate  (cytosol)
   Genes: bin_38_peg_1871 or bin_38_peg_2787
   Rhea 23704, 23705; KEGG R00425; MetaNetX MNXR100455

96. Diaminohydroxyphosphoribosylaminopryrimidine deaminase (25drapp), EC 3.5.4.26
   2,5-Diamino-6-(ribosylamino)-4-(3H)-pyrimidinone 5'-phosphate + H2O + H+ -> 5-Amino-6-(5'-phosphoribosylamino)uracil + Ammonium  (cytosol)
   Genes: bin_38_peg_2785
   Rhea 21868, 21869; KEGG R03459; MetaNetX MNXR97435

97. 5-amino-6-(5-phosphoribosylamino)uracil reductase, EC 1.1.1.193
   5-Amino-6-(5'-phosphoribosylamino)uracil + H+ + NADPH -> 5-Amino-6-(5'-phosphoribitylamino)uracil + NADP+  (cytosol)
   Genes: bin_38_peg_2785
   Rhea 17845, 17846; KEGG R03458; MetaNetX MNXR95898

98. Pyrimidine phosphatase, EC 3.1.3.-, 3.1.3.104
   5-Amino-6-(5'-phosphoribitylamino)uracil + H2O -> 4-(1-D-Ribitylamino)-5-aminouracil + Phosphate  (cytosol)
   Genes: bin_38_peg_1092 or bin_38_peg_1923 or bin_38_peg_2788
   Rhea 25197, 25198; KEGG R07280; MetaNetX MNXR96145

99. GTP diphosphokinase, EC 2.7.6.5
   ATP + GTP -> AMP + Guanosine 3'-diphosphate 5'-triphosphate + H+  (cytosol)
   Genes: bin_38_peg_2143
   Rhea 22088, 22089; KEGG R00429; MetaNetX MNXR100457

100. Guanosine 3'-diphosphate 5'-triphosphate 3'-diphosphatase, EC 3.1.7.2
   Guanosine 3'-diphosphate 5'-triphosphate + H2O -> GTP + Diphosphate  (cytosol)
   Genes: bin_38_peg_601
   Rhea 33055, 33056; MetaNetX MNXR100094

101. Guanosine-5'-triphosphate,3'-diphosphate diphosphatase, EC 3.6.1.11, 3.6.1.40
   Guanosine 3'-diphosphate 5'-triphosphate + H2O -> H+ + Phosphate + Guanosine 3',5'-bis(diphosphate)  (cytosol)
   Genes: bin_38_peg_1984
   Rhea 13073, 13074; KEGG R03409; MetaNetX MNXR100099

102. Hydroxymethylpyrimidine kinase (ATP), EC 2.7.1.49
   4-Amino-5-hydroxymethyl-2-methylpyrimidine + ATP -> 4-Amino-2-methyl-5-phosphomethylpyrimidine + ADP + H+  (cytosol)
   Genes: bin_38_peg_2621 or bin_38_peg_2698
   MetaNetX MNXR143164

103. Isochorismate synthase, EC 5.4.4.2
   Chorismate <-> Isochorismate  (cytosol)
   Rhea 18985, 18986; KEGG R01717; MetaNetX MNXR100784

104. L threonine kinase, EC 2.7.1.177
   ATP + L-Threonine -> ADP + H+ + L-Threonine O-3-phosphate  (cytosol)
   Genes: bin_38_peg_2825
   Rhea 33707, 33708; KEGG R06531; MetaNetX MNXR101251

105. 3-methyl-2-oxobutanoate hydroxymethyltransferase, EC 2.1.2.11
   3-Methyl-2-oxobutanoate + H2O + 5,10-Methylenetetrahydrofolate -> 2-Dehydropantoate + 5,6,7,8-Tetrahydrofolate  (cytosol)
   Genes: bin_38_peg_2321
   Rhea 11824, 11825; KEGG R01226; MetaNetX MNXR101702

106. 2-dehydropantoate 2-reductase, EC 1.1.1.169
   2-Dehydropantoate + H+ + NADPH -> NADP+ + (R)-Pantoate  (cytosol)
   Genes: bin_38_peg_529
   Rhea 16233, 16234; KEGG R02472; MetaNetX MNXR97779

107. NAD diphosphatase, EC 3.6.1.22, 3.6.1.9
   H2O + NAD+ -> AMP + 2 H+ + NMN  (cytosol)
   Genes: bin_38_peg_2691 or bin_38_peg_901 or bin_38_peg_988
   Rhea 11800, 11801; KEGG R00103; MetaNetX MNXR101861

108. Nicotinamide-nucleotide adenylyltransferase, EC 2.7.7.1, 2.7.7.18
   ATP + H+ + NMN -> NAD+ + Diphosphate  (cytosol)
   Genes: bin_38_peg_2516
   Rhea 21360, 21361; KEGG R00137; MetaNetX MNXR95841

109. Nicotinamide-nucleotide amidase, EC 3.5.1.42
   H2O + NMN -> Ammonium + Nicotinate D-ribonucleotide  (cytosol)
   Genes: bin_38_peg_2468
   Rhea 12400, 12401; KEGG R02322; MetaNetX MNXR101969

110. NAD kinase, EC 2.7.1.23
   ATP + NAD+ -> ADP + H+ + NADP+  (cytosol)
   Genes: bin_38_peg_2665
   Rhea 18629, 18630; KEGG R00104; MetaNetX MNXR101882

111. NAD nucleosidase, EC 3.2.2.5, 3.2.2.6, 3.5.1.-
   H2O + NAD+ -> ADPribose + H+ + Nicotinamide  (cytosol)
   Rhea 16301, 16302; KEGG R00102; MetaNetX MNXR101888

112. Nicotinamidase, EC 3.5.1.19
   H2O + Nicotinamide -> Nicotinate + Ammonium  (cytosol)
   Genes: bin_38_peg_1165
   Rhea 14545, 14546; KEGG R01268; MetaNetX MNXR101977

113. NAD synthase (nh3), EC 6.3.1.5, 6.3.5.1
   ATP + Deamino-NAD+ + Ammonium -> AMP + H+ + NAD+ + Diphosphate  (cytosol)
   Genes: bin_38_peg_659
   Rhea 21188, 21189; KEGG R00189; MetaNetX MNXR101897

114. Nmn hydrolysis, EC 3.1.3.-, 3.1.3.5
   H2O + NMN -> Phosphate + N Ribosylnicotinamide  (extracellular space)
   Genes: bin_38_peg_2338
   Rhea 30815, 30816; KEGG R02323; MetaNetX MNXR101970

115. Pyridoxamine kinase, EC 2.7.1.35
   ATP + Pyridoxamine -> ADP + H+ + Pyridoxamine 5'-phosphate  (cytosol)
   Genes: bin_38_peg_2621
   Rhea 25104, 25105; KEGG R02493; MetaNetX MNXR103357

116. Pyridoxal kinase, EC 2.7.1.35
   ATP + Pyridoxal -> ADP + H+ + Pyridoxal 5'-phosphate  (cytosol)
   Genes: bin_38_peg_2621
   Rhea 10224, 10225; KEGG R00174; MetaNetX MNXR103361

117. Pyridoxine kinase, EC 2.7.1.35
   ATP + Pyridoxine -> ADP + H+ + Pyridoxine 5'-phosphate  (cytosol)
   Genes: bin_38_peg_2621
   Rhea 25108, 25109; KEGG R01909; MetaNetX MNXR103362

118. O-succinylbenzoate-CoA synthase, EC 4.2.1.113
   2-Succinyl-6-hydroxy-2,4-cyclohexadiene-1-carboxylate -> H2O + O-Succinylbenzoate  (cytosol)
   Genes: bin_38_peg_1952
   Rhea 10196, 10197; KEGG R04031; MetaNetX MNXR108605

119. O-succinylbenzoate-CoA ligase, EC 6.2.1.26
   ATP + CoA + O-Succinylbenzoate -> AMP + Diphosphate + O-Succinylbenzoyl-CoA  (cytosol)
   Rhea 17009, 17010; KEGG R04030; MetaNetX MNXR104612

120. 1,4-dihydroxy-2-napthoyl-CoA synthase
   H+ + O-Succinylbenzoyl-CoA -> 1,4-dihydroxy-2-napthoyl-CoA + H2O  (cytosol)
   MetaNetX MNXR97412

121. 1,4-dihydroxy-2-napthoyl-CoA thioesterase
   1,4-dihydroxy-2-napthoyl-CoA + H2O -> CoA + 1,4-Dihydroxy-2-naphthoate + H+  (cytosol)
   Genes: bin_38_peg_1566 or bin_38_peg_2127
   MetaNetX MNXR97413

Genes: bin_38_peg_3095, bin_38_peg_2229, bin_38_peg_2228, bin_38_peg_1016, bin_38_peg_2032, bin_38_peg_2782, bin_38_peg_2417, bin_38_peg_551, bin_38_peg_2785, bin_38_peg_2319, bin_38_peg_2394, bin_38_peg_1641, bin_38_peg_3061, bin_38_peg_1311, bin_38_peg_1120, bin_38_peg_221, bin_38_peg_593, bin_38_peg_1871, bin_38_peg_2787, bin_38_peg_1894, bin_38_peg_2854, bin_38_peg_1974, bin_38_peg_1566, bin_38_peg_2127, bin_38_peg_3338, bin_38_peg_186, bin_38_peg_2502, bin_38_peg_2260, bin_38_peg_426, bin_38_peg_2138, bin_38_peg_676, bin_38_peg_529, bin_38_peg_2593, bin_38_peg_126, bin_38_peg_632, bin_38_peg_650, bin_38_peg_651, bin_38_peg_3194, bin_38_peg_1396, bin_38_peg_429, bin_38_peg_482, bin_38_peg_572, bin_38_peg_2143, bin_38_peg_601, bin_38_peg_3190, bin_38_peg_3058, bin_38_peg_101, bin_38_peg_892, bin_38_peg_2490, bin_38_peg_3001, bin_38_peg_3219, bin_38_peg_755, bin_38_peg_1510, bin_38_peg_1984, bin_38_peg_1644, bin_38_peg_3330, bin_38_peg_2387, bin_38_peg_2621, bin_38_peg_2698, bin_38_peg_2322, bin_38_peg_2825, bin_38_peg_2284, bin_38_peg_200, bin_38_peg_201, bin_38_peg_2321, bin_38_peg_2691, bin_38_peg_901, bin_38_peg_988, bin_38_peg_2665, bin_38_peg_659, bin_38_peg_2516, bin_38_peg_2468, bin_38_peg_2338, bin_38_peg_1165, bin_38_peg_253, bin_38_peg_494, bin_38_peg_2309, bin_38_peg_2390, bin_38_peg_1219, bin_38_peg_905, bin_38_peg_2320, bin_38_peg_813, bin_38_peg_1486, bin_38_peg_2859, bin_38_peg_1092, bin_38_peg_1923, bin_38_peg_2788, bin_38_peg_1248, bin_38_peg_1667, bin_38_peg_512, bin_38_peg_7, bin_38_peg_2395, bin_38_peg_2786, bin_38_peg_3195, bin_38_peg_643, bin_38_peg_1952, bin_38_peg_594, bin_38_peg_2790, bin_38_peg_667, bin_38_peg_574, bin_38_peg_2591, bin_38_peg_807